# Amino Sugar and Nucleotide Sugar Metabolism II (SMP0447880)

Organism: Bacteroides coprocola
Category: Metabolite Pathway / Metabolic
Propagated by homology from SMP0000906

## Summary
The synthesis of amino sugars and nucleotide sugars starts with the phosphorylation of N-Acetylmuramic acid (MurNac) through its transport from the periplasmic space to the cytoplasm. Once in the cytoplasm, MurNac and water undergo a reversible reaction through a N-acetylmuramic acid 6-phosphate etherase, producing a D-lactic acid and N-Acetyl-D-Glucosamine 6-phosphate. This latter compound can also be introduced into the cytoplasm through a phosphorylating PTS permase in the inner membrane that allows for the transport of N-Acetyl-D-glucosamine from the periplasmic space. N-Acetyl-D-Glucosamine 6-phosphate can also be obtained from chitin dependent reactions. Chitin is hydrated through a bifunctional chitinase to produce chitobiose. This in turn gets hydrated by a beta-hexosaminidase to produce N-acetyl-D-glucosamine. The latter undergoes an atp dependent phosphorylation leading to the production of N-Acetyl-D-Glucosamine 6-phosphate. N-Acetyl-D-Glucosamine 6-phosphate is then be deacetylated in order to produce Glucosamine 6-phosphate through a N-acetylglucosamine-6-phosphate deacetylase. This compound can either be isomerized or deaminated into Beta-D-fructofuranose 6-phosphate through a glucosamine-fructose-6-phosphate aminotransferase and a glucosamine-6-phosphate deaminase respectively. Glucosamine 6-phosphate undergoes a reversible reaction to glucosamine 1 phosphate through a phosphoglucosamine mutase. This compound is then acetylated through a bifunctional protein glmU to produce a N-Acetyl glucosamine 1-phosphate. N-Acetyl glucosamine 1-phosphate enters the nucleotide sugar synthesis by reacting with UTP and hydrogen ion through a bifunctional protein glmU releasing pyrophosphate and a Uridine diphosphate-N-acetylglucosamine.This compound can either be isomerized into a UDP-N-acetyl-D-mannosamine or undergo a reaction with phosphoenolpyruvic acid through UDP-N-acetylglucosamine 1-carboxyvinyltransferase releasing a phosphate and a UDP-N-Acetyl-alpha-D-glucosamine-enolpyruvate. UDP-N-acetyl-D-mannosamine undergoes a NAD dependent dehydrogenation through a UDP-N-acetyl-D-mannosamine dehydrogenase, releasing NADH, a hydrogen ion and a UDP-N-Acetyl-alpha-D-mannosaminuronate, This compound is then used in the production of enterobacterial common antigens. UDP-N-Acetyl-alpha-D-glucosamine-enolpyruvate is reduced through a NADPH dependent UDP-N-acetylenolpyruvoylglucosamine reductase, releasing a NADP and a UDP-N-acetyl-alpha-D-muramate. This compound is involved in the D-glutamine and D-glutamate metabolism.